Coxiella_burnetii_RSA_493_SEED_model (yw595/SEED): Exchange and demand reactions
Organism: Coxiella burnetii RSA 493
38 reactions.

Boundary reactions, extracellular, both ways: Mg_Mg; Thiamine phosphate; L-Methionine S-oxide; L-Histidine; Urea; Na+_Na; H+; Zn2+; L-Isoleucine; Co2+; Xylose; L-Leucine; Ca2+; H2O; O2; D-Glucose; Cu2+; Cd2+; L-Arginine; gly-pro-L; CO2; L-Methionine; Hg2+; Sulfate; K+; L-methionine R-oxide; Spermidine; Galactose; L-Valine; Cl-; Phosphate; D-Methionine; fe3; Fe2+; Folate; Pb; Mn2+.
Boundary reactions, cytosol, both ways: Biomass.